A KEGG organism pathway
Organism: Micromonospora sp. FIMYZ51 (Prokaryotes > Bacteria > Actinomycetota > Micromonospora)
The steps and any description are KEGG's general ones. This genome's genes are matched to them by orthology.
Only part of this genome's gene assignments is listed here.

## Reactions
- Malonyl-CoA => 3,5,7,9,11,13,15-Heptaoxo-hexadecanoyl-[acp]. 8 Malonyl-CoA + Acyl-carrier protein <=> 3,5,7,9,11,13,15-Heptaoxo-hexadecanoyl-[acp] + 8 CO2 + 8 CoA (R09258, EC 2.3.1.-). Catalysed by minimal PKS chain-length factor (CLF/KS beta): QQG74_18955.
- 3,5,7,9,11,13,15-Heptaoxo-hexadecanoyl-[acp] <=> 7,9,12-Octaketide intermediate 1 (R09259). Catalysed by minimal PKS chain-length factor (CLF/KS beta): QQG74_18955.
- Malonamoyl-[acyl-carrier protein] + Malonyl-CoA => 18-Carbamoyl-3,5,7,9,11,13,15,17-octaoxooctadecanoyl-[acp]. Malonamoyl-[acyl-carrier protein] + 8 Malonyl-CoA <=> 18-Carbamoyl-3,5,7,9,11,13,15,17-octaoxooctadecanoyl-[acp] + 8 CO2 + 8 CoA (R11516, EC 2.3.1.260). Catalysed by minimal PKS chain-length factor (CLF/KS beta): QQG74_18955.
- Malonyl-CoA => 3,5,7,9,11,13,15,17,19-Nonaoxo-eicosanoyl-[acp]. 10 Malonyl-CoA + Acyl-carrier protein <=> 3,5,7,9,11,13,15,17,19-Nonaoxo-eicosanoyl-[acp] + 10 CO2 + 10 CoA (R06643, EC 2.3.1.235, 2.3.1.-). Catalysed by minimal PKS chain-length factor (CLF/KS beta): QQG74_18955.
- Acetyl-CoA + Malonyl-CoA => 3,5,7,9,11,13,15-Heptaoxo-hexadecanoyl-[acp]. Acetyl-CoA + 7 Malonyl-CoA + Acyl-carrier protein <=> 3,5,7,9,11,13,15-Heptaoxo-hexadecanoyl-[acp] + 7 CO2 + 7 CoA (R06635, EC 2.3.1.-). Catalysed by minimal PKS chain-length factor (CLF/KS beta): QQG74_18955.
- Butanoyl-CoA + Malonyl-CoA => 3,5,7,9,11,13,15-Heptaoxo-octadecanoyl-[acp]. Butanoyl-CoA + 7 Malonyl-CoA + Acyl-carrier protein <=> 3,5,7,9,11,13,15-Heptaoxo-octadecanoyl-[acp] + 7 CO2 + 7 CoA (R06637, EC 2.3.1.-). Catalysed by minimal PKS chain-length factor (CLF/KS beta): QQG74_18955.
- Malonyl-CoA + Propanoyl-CoA => 3,5,7,9,11,13,15,17,19-Nonaoxo-henicosanoyl-[acp]. Propanoyl-CoA + 9 Malonyl-CoA + Acyl-carrier protein <=> 3,5,7,9,11,13,15,17,19-Nonaoxo-henicosanoyl-[acp] + 9 CO2 + 9 CoA (R06644, EC 2.3.1.-). Catalysed by minimal PKS chain-length factor (CLF/KS beta): QQG74_18955.
- Butanoyl-CoA + Malonyl-CoA => 3,5,7,9,11,13,15,17,19-Nonaoxo-docosanoyl-[acp]. Butanoyl-CoA + 9 Malonyl-CoA + Acyl-carrier protein <=> 3,5,7,9,11,13,15,17,19-Nonaoxo-docosanoyl-[acp] + 9 CO2 + 9 CoA (R06645, EC 2.3.1.-). Catalysed by minimal PKS chain-length factor (CLF/KS beta): QQG74_18955.

The pathway described above: Biosynthesis of type II polyketide backbone - Micromonospora sp. FIMYZ51
KEGG pathway micf01056
Class: Metabolism > Metabolism of terpenoids and polyketides
